Pyruvate metabolism in Lactobacillus delbrueckii subsp. bulgaricus
Subsystem of Lactobacillus delbrueckii subsp. bulgaricus CNCM I-1519 (Tjmoutinho/Lactobacillus), a genome-scale metabolic model of Lactobacillus delbrueckii subsp. bulgaricus. It holds 6 reactions and 11 genes.
The model file names no subsystems; reactions are grouped by the subsystem or pathway that their identifiers have in BiGG, VMH, KEGG or MetaCyc, so a group may be only a fragment of its pathway.

1. (R)-Lactate:ferricytochrome-c 2-oxidoreductase (rxn00146_c), EC 1.1.2.4
   2 Cytochrome c3+ + D-Lactate <-> Pyruvate + 2 H+ + 2 Cytochrome c2+  (cytosol)
   Genes: 1042400_._3_._peg_._1707 or 1042400_._3_._peg_._1724 or 1042400_._3_._peg_._714

2. ATP:pyruvate,water phosphotransferase (rxn00147_c), EC 2.7.9.2
   H2O + ATP + Pyruvate -> Phosphate + AMP + Phosphoenolpyruvate + 3 H+  (cytosol)
   Genes: 1042400_._3_._peg_._837 or 1042400_._3_._peg_._838 or 1042400_._3_._peg_._839 or 1042400_._3_._peg_._840

3. phosphate:oxaloacetate carboxy-lyase (adding phosphate;phosphoenolpyruvate-forming) (rxn00251_c), EC 4.1.1.31
   Phosphate + Oxaloacetate + H+ <-> H2O + CO2 + Phosphoenolpyruvate  (cytosol)
   Genes: 1042400_._3_._peg_._489

4. (R)-Lactate:NAD+ oxidoreductase (rxn00500_c), EC 1.1.1.28
   NAD + D-Lactate <-> NADH + Pyruvate + H+  (cytosol)
   Genes: (1042400_._3_._peg_._1707 or 1042400_._3_._peg_._1724 or 1042400_._3_._peg_._714) or (1042400_._3_._peg_._1707 or 1042400_._3_._peg_._1724 or 1042400_._3_._peg_._714)

5. (S)-Lactate:ferricytochrome-c 2-oxidoreductase (rxn00145_c), EC 1.1.2.3
   2 Cytochrome c3+ + L-Lactate <-> Pyruvate + 2 H+ + 2 Cytochrome c2+  (cytosol)
   Genes: 1042400_._3_._peg_._1379 or 1042400_._3_._peg_._786

6. oxaloacetate carboxy-lyase (pyruvate-forming) (rxn00162_c), EC 1.1.1.38, 1.1.1.40, 4.1.1.112
   Oxaloacetate + H+ -> CO2 + Pyruvate  (cytosol)
   Genes: 1042400_._3_._peg_._49